Lactobacillus reuteri strain LTH5448 (Tjmoutinho/Lactobacillus): Glutathione metabolism
Organism: Limosilactobacillus reuteri
4 reactions and 5 genes.
The model file names no subsystems; reactions are grouped by the subsystem or pathway that their identifiers have in BiGG, VMH, KEGG or MetaCyc, so a group may be only a fragment of its pathway.

- H2O + Cys-Gly <-> Glycine + L-Cysteine in the cytosol. L-cysteinylglycine dipeptidase (EC 3.4.11.1, 3.4.11.2, 3.4.11.23), encoded by 1598__SBML_DOT]SBML_DOT__peg_._25 or 1598__SBML_DOT]SBML_DOT__peg_._1276.
- ATP + L-Glutamate + L-Cysteine -> ADP + Phosphate + H+ + gamma-Glutamylcysteine in the cytosol. L-Glutamate:L-cysteine gamma-ligase (ADP-forming) (EC 6.3.2.2), encoded by 1598__SBML_DOT]SBML_DOT__peg_._1234 or 1598__SBML_DOT]SBML_DOT__peg_._34.
- 2 GSH + H2S2O3 <-> H+ + Sulfite + Oxidized glutathione + H2S in the cytosol. Thiosulfate:thiol sulfurtransferase (EC 2.8.1.3), encoded by 1598__SBML_DOT]SBML_DOT__peg_._788.
- NADPH + H+ + Oxidized glutathione -> NADP + 2 GSH in the cytosol. glutathione:NADP+ oxidoreductase (EC 1.6.4.2, 1.8.1.7), no gene assigned.